LNT-DEGRADATION in an organism or community that the file does not name
Subsystem of Clostridium_sp_M62 (aitorres2/Analysis-of-Metabolic-Interactions-in-a-Synthetic-Consortium-Including-Butyrogenic-Gut-Microbes), a genome-scale metabolic model of an organism or community that the file does not name. It holds 6 reactions and 8 genes.

reaction | equation | compartment | EC | gene rule | PMID
ATP phosphohydrolase (disaccharide-importing) | H2O [cytosol] + ATP [cytosol] + LACT [extracellular space] → Phosphate [cytosol] + H+ [cytosol] + ADP [cytosol] + LACT [cytosol] | several | 3.6.3.18 | contig_12_464887_463799 | -
ATP phosphohydrolase (disaccharide-importing) | H2O [cytosol] + ATP [cytosol] + Amylotriose [extracellular space] → Phosphate [cytosol] + H+ [cytosol] + ADP [cytosol] + Amylotriose [cytosol] | several | 7.5.2.1, 3.6.3.19 | contig_12_464887_463799 or contig_12_253651_252668 or contig_15_212817_213794 or contig_24_110623_111675 or contig_35_83420_82725 or contig_4_152296_151319 or contig_9_152666_151560 | -
ATP phosphohydrolase (disaccharide-importing) | H2O [cytosol] + ATP [cytosol] + Maltoheptaose [extracellular space] → Phosphate [cytosol] + H+ [cytosol] + ADP [cytosol] + Maltoheptaose [cytosol] | several | 3.6.3.18, 7.5.2.2 | contig_12_464887_463784 or contig_15_212817_213794 | -
ATP phosphohydrolase (disaccharide-importing) | H2O [cytosol] + ATP [cytosol] + TRHL [extracellular space] → Phosphate [cytosol] + H+ [cytosol] + ADP [cytosol] + TRHL [cytosol] | several | 3.6.3.18 | contig_12_464887_463799 or contig_15_212817_213794 or contig_24_110623_111675 | -
ATP phosphohydrolase (lbeta-lactose importing) | H2O [cytosol] + ATP [cytosol] + beta-Lactose [extracellular space] → Phosphate [cytosol] + H+ [cytosol] + ADP [cytosol] + beta-Lactose [cytosol] | several | 3.6.3.18, 7.5.2.2 | contig_12_464887_463784 | -
Lacto-N-biose ABC transporter | H2O [cytosol] + ATP [cytosol] + Lacto-N-biose [extracellular space] → Phosphate [cytosol] + H+ [cytosol] + ADP [cytosol] + Lacto-N-biose [cytosol] | several | 3.6.3.18, 7.5.2.2 | contig_12_464887_463784 | -

Genes: contig_12_464887_463799, contig_12_253651_252668, contig_15_212817_213794, contig_24_110623_111675, contig_35_83420_82725, contig_4_152296_151319, contig_9_152666_151560, contig_12_464887_463784